Phosphatidylcholine biosynthesis PC(12:0/14:0) (PW002805)

Organism: Saccharomyces cerevisiae S288C
Source: YMDB

Reactions of these enzymes among the pathway's metabolites
1. PE(12:0/14:0) + S-Adenosyl-L-methionine => PE-NMe(12:0/14:0) + hydron + S-Adenosylhomocysteine; enzyme: Phosphatidylethanolamine N-methyltransferase (PEM1)
2. PE-NMe(12:0/14:0) + S-Adenosylmethionine => PE-NMe2(12:0/14:0) + S-Adenosylhomocysteine + Hydrogen Ion; enzyme: Methylene-fatty-acyl-phospholipid synthase (OPI3)
3. PE-NMe2(12:0/14:0) + S-Adenosylmethionine => S-Adenosylhomocysteine + Hydrogen Ion + PC(12:0/14:0); enzyme: Methylene-fatty-acyl-phospholipid synthase (OPI3)
4. PE(12:0/14:0) + S-Adenosylmethionine => PE-NMe(12:0/14:0) + Hydrogen Ion + S-Adenosylhomocysteine; enzyme: Phosphatidylethanolamine N-methyltransferase (PEM1)

Proteins
Phosphatidylethanolamine N-methyltransferase (PEM1, YGR157W, P05374); Methylene-fatty-acyl-phospholipid synthase (OPI3, YJR073C, P05375)

Metabolites
S-Adenosylhomocysteine; S-Adenosylmethionine; S-Adenosyl-L-methionine; hydron; PA(16:0/16:1(9Z)); PC(12:0/14:0); PE-NMe2(12:0/14:0); PE-NMe(12:0/14:0); PE(12:0/14:0)